Fatty Acid Degradation in Bacteroides fragilis YCH46
Subsystem of EMBL GEMs Bacteroides fragilis YCH46, a genome-scale metabolic model of Bacteroides fragilis YCH46. It holds 3 reactions and 2 genes.
The model file names no subsystems; reactions are grouped by the subsystem or pathway that their identifiers have in BiGG, VMH, KEGG or MetaCyc, so a group may be only a fragment of its pathway.

1. Acyl-CoA dehydrogenase (butanoyl-CoA) (ACOAD1), EC 1.3.99.2
   Crotonoyl-CoA + H+ + NADH => Butanoyl-CoA + NAD+  (cytosol)
   Genes: YP_100652.1

2. Acyl-CoA dehydrogenase (hexanoyl-CoA) (ACOAD2), EC 1.3.1.44
   H+ + Trans-Hex-2-enoyl-CoA + NADH => Hexanoyl-CoA (n-C6:0CoA) + NAD+  (cytosol)
   Genes: YP_100652.1

3. Fatty acid  CoA ligase  tetradecanoate (FACOAL140)
   ATP + CoA + Tetradecanoate (n-C14:0) => AMP + Diphosphate + Tetradecanoyl-CoA (n-C14:0CoA)  (cytosol)
   Genes: YP_101737.1

Genes: YP_100652.1, YP_101737.1